Mycolic acid biosynthesis - Klebsiella pneumoniae subsp. pneumoniae KPNIH10
KEGG pathway kpc00074
Organism: Klebsiella pneumoniae subsp. pneumoniae KPNIH10 (Prokaryotes > Bacteria > Enterobacteria > Klebsiella)
Derived from the reference map by orthology, which does not show that the pathway is active here.
Class: Metabolism > Lipid metabolism

[Reactions]
Malonyl-CoA + Acyl-carrier protein => Malonyl-[acyl-carrier protein]. Malonyl-CoA + Acyl-carrier protein <=> CoA + Malonyl-[acyl-carrier protein] (R01626, EC 2.3.1.39). Catalysed by [acyl-carrier-protein] S-malonyltransferase: KPNIH10_09835.
Apo-[acyl-carrier protein] => Acyl-carrier protein. CoA + Apo-[acyl-carrier protein] <=> Adenosine 3',5'-bisphosphate + Acyl-carrier protein (R01625, EC 2.7.8.7). Catalysed by holo-[acyl-carrier protein] synthase: acpS (KPNIH10_19605); enterobactin synthetase component D / holo-[acyl-carrier protein] synthase: KPNIH10_07165.

[Other genes on the map]
KPNIH10_09845: acyl carrier protein [K02078]
